Valine, leucine and isoleucine degradation in Campylobacter jejuni subsp. jejuni 00-2538
Subsystem of 1380768.3 (emmamglass/PATHGENN), a genome-scale metabolic model of Campylobacter jejuni subsp. jejuni 00-2538. It holds 8 reactions and 4 genes.
The model file names no subsystems; reactions are grouped by the subsystem or pathway that their identifiers have in BiGG, VMH, KEGG or MetaCyc, so a group may be only a fragment of its pathway.
Gene identifiers with a prefix, such as cjb:BN148_1301, appear to be sequence matches in KEGG and can belong to other species.

reaction | equation | compartment | EC | gene rule | PMID
rxn01996_c: Methylmalonyl-Coa Epimerase | L-methylmalonyl-CoA <=> D-methylmalonyl-CoA | cytosol | 5.1.99.1 | cjb:BN148_1301 | -
rxn38055_c: Valine Transaminase | L-Valine + 2-Oxoglutarate <=> L-Glutamate + 3-Methyl-2-oxobutanoate | cytosol | 2.6.1.42, 2.6.1.6 | cjj:CJJ81176_0296 | -
rxn38053_c: Isoleucine Transaminase | L-Isoleucine + 2-Oxoglutarate <=> L-Glutamate + 3MOP | cytosol | 2.6.1.42 | cjj:CJJ81176_0296 | -
rxn38054_c: BRANCHED-CHAINAMINOTRANSFERLEU-RXN | L-Leucine + 2-Oxoglutarate <=> L-Glutamate + 4MOP | cytosol | 2.6.1.42, 2.6.1.6, 2.6.1.67 | cjj:CJJ81176_0296 | -
rxn35554_c: 3-methyl-2-oxobutanoate dehydrogenase, 4-Methyl-2-oxopentanoate transforming | TPP + 4MOP + H+ <=> 3-Methyl-1-hydroxybutyl-TPP + CO2 | cytosol | 1.2.4.4 | nba:CUN60_05185 or sta:STHERM_c19760 | -
rxn35553_c: 3-methyl-2-oxobutanoate dehydrogenase, 3-Methyl-2-oxopentanoate transforming | 3MOP + TPP + H+ <=> 2-Methyl-1-hydroxybutyl-TPP + CO2 | cytosol | 1.2.4.4 | nba:CUN60_05185 or sta:STHERM_c19760 | -
rxn35549_c: 3-methyl-2-oxobutanoate dehydrogenase | TPP + H+ + 3-Methyl-2-oxobutanoate <=> CO2 + 2-Methyl-1-hydroxypropyl-TPP | cytosol | 1.2.4.4 | nba:CUN60_05185 or sta:STHERM_c19760 | -
rxn35551_c: 3-methyl-2-oxobutanoate dehydrogenase, 2-Methyl-1-hydroxypropyl-ThPP transforming | 2-Methyl-1-hydroxypropyl-TPP + Lipoamide <=> TPP + S-(2-Methylpropionyl)-dihydrolipoamide | cytosol | 1.2.4.4 | nba:CUN60_05185 or sta:STHERM_c19760 | -

Genes: cjb:BN148_1301, nba:CUN60_05185, sta:STHERM_c19760, cjj:CJJ81176_0296